Path2Models BMID000000141596: Isoquinoline alkaloid biosynthesis
Organism: Conexibacter woesei (strain DSM 14684 / JCM 11494 / NBRC 100937 / ID131577)
3 reactions and 4 genes.
The model assigns no subsystems; reactions are grouped by the KEGG pathway of their KEGG reaction, so a group may be only a fragment of its pathway. Arrows are two-way because the pipeline did not curate directions.

1. 4-(2-Aminoethyl)-1,2-benzenediol:oxygen oxidoreductase(deaminating)(flavin-containing) (MNXR222_i), EC 1.4.3.21, 1.4.3.4, 1.4.3.6, 1.4.9.2
   H2O + dopamine + dioxygen ⇌ 3,4-dihydroxyphenylacetaldehyde + NH4(+) + hydrogen peroxide  (intracellular)
   Genes: Cwoe_3628 or Cwoe_4445 or Cwoe_3876
   KEGG R04300

2. L-Tyrosine:oxygen oxidoreductase (deaminating) (MNXR14134_i), EC 1.4.3.2
   H(+) + H2O + dioxygen + L-tyrosine zwitterion ⇌ H(+) + NH4(+) + 3-(4-hydroxyphenyl)pyruvate + hydrogen peroxide  (intracellular)
   Genes: Cwoe_3739
   KEGG R00729

3. L-tyrosine:2-oxoglutarate aminotransferase (MNXR32524_i), EC 2.6.1.1, 2.6.1.5, 2.6.1.57, 2.6.1.9
   2-oxoglutarate + L-tyrosine zwitterion ⇌ 3-(4-hydroxyphenyl)pyruvate + L-glutamate  (intracellular)
   Genes: Cwoe_3739
   KEGG R00734

Genes: Cwoe_3628, Cwoe_4445, Cwoe_3876, Cwoe_3739